metaCycRxns (SysBioChalmers/RAVEN): pyruvate fermentation to ethanol III
Organism: an organism or community that the file does not name
3 reactions.

reaction | equation | compartment | EC | gene rule | PMID
Ethanol:NAD+ oxidoreductase | Ethanol + NAD ⇌ Acetaldehyde + NADH + H+ | several | 1.1.1.1 | - | -
acetaldehyde:NAD+ oxidoreductase (CoA-acetylating) | Acetaldehyde + CoA + NAD ⇌ Acetyl-CoA + NADH + H+ | several | 1.2.1.10 | - | -
pyruvate oxidoreductase | CoA + 2 Oxidized-ferredoxins + Pyruvate ⇌ Acetyl-CoA + CO2 + H+ + 2 Reduced-ferredoxins | several | 1.2.7.1 | - | -